One subsystem of Wolbachia sp. endosymbiont of Drosophila melanogaster (ModelSEED/ProjectNotebooks), a genome-scale metabolic model of Wolbachia sp.: 26 reactions and 22 genes.
The model file names no subsystems; reactions are grouped by the subsystem or pathway that their identifiers have in BiGG, VMH, KEGG or MetaCyc, so a group may be only a fragment of its pathway.

1. Carbon-dioxide:L-glutamine amido-ligase (ADP-forming,, EC 6.3.5.5
   L-Glutamine + H2O + 2 ATP + H2CO3 => Carbamoylphosphate + L-Glutamate + Phosphate + 2 ADP + H+  (cytosol)
   Genes: peg_613 and peg_1170

2. Carbamoyl-phosphate:L-aspartate carbamoyltransferase, EC 2.1.3.2
   L-Aspartate + Carbamoylphosphate => N-Carbamoyl-L-aspartate + Phosphate + 2 H+  (cytosol)
   Genes: peg_806

3. (S)-Dihydroorotate amidohydrolase, EC 3.5.2.3
   H2O + S-Dihydroorotate <=> N-Carbamoyl-L-aspartate + H+  (cytosol)
   Genes: peg_205

4. Uracil hydro-lyase (adding D-ribose 5-phosphate), EC 3.2.-.-, 4.2.1.70
   Uracil + ribose-5-phosphate <=> Pseudouridine 5'-phosphate + H2O  (cytosol)
   Genes: peg_1043 or peg_370 or peg_954

5. (S)-Dihydroorotate:oxygen oxidoreductase, EC 1.3.3.1, 1.3.98.1
   S-Dihydroorotate + O2 => H2O2 + Orotate  (cytosol)
   Genes: peg_1116

6. Orotidine-5'-phosphate:pyrophosphate phosphoribosyltransferase, EC 2.4.2.10
   PRPP + Orotate => Orotidylic acid + PPi  (cytosol)
   Genes: peg_203

7. Orotidine-5'-phosphate carboxy-lyase, EC 4.1.1.23
   Orotidylic acid + H+ => UMP + CO2  (cytosol)
   Genes: peg_412

8. ATP:nucleoside-phosphate phosphotransferase, EC 2.7.4.14, 2.7.4.22, 2.7.4.4
   UMP + ATP <=> UDP + ADP  (cytosol)
   Genes: peg_473

9. ATP:nucleoside-diphosphate phosphatransferase, EC 2.7.4.6
   UDP + ATP <=> UTP + ADP  (cytosol)
   Genes: peg_1060

10. UTP:ammonia ligase(ADP-forming), EC 6.3.4.2
   ATP + UTP + NH3 <=> CTP + Phosphate + ADP + 2 H+  (cytosol)
   Genes: peg_419

11. CTP aminohydrolase, EC 3.5.4.13
   H2O + CTP + H+ => UTP + NH3  (cytosol)
   Genes: peg_336

12. UTP:ammonia ligase(ADP-forming), EC 6.3.4.2
   L-Glutamine + H2O + ATP + UTP => L-Glutamate + CTP + Phosphate + ADP + 2 H+  (cytosol)
   Genes: peg_419

13. ATP:nucleoside-diphosphate phosphatransferase, EC 2.7.4.6
   ATP + CDP <=> CTP + ADP  (cytosol)
   Genes: peg_1060

14. ATP:CMP phosphotransferase, EC 2.7.4.14, 2.7.4.25
   ATP + CMP <=> ADP + CDP  (cytosol)
   Genes: GAP

15. 2'-Deoxycytidine diphosphate:oxidized-thioredoxin 2'-oxidoreductase, EC 1.17.4.1
   trdrd + CDP => dCDP + H2O + trdox  (cytosol)
   Genes: peg_188 or peg_174

16. ATP:nucleoside-diphosphate phosphatransferase, EC 2.7.4.6
   dCDP + ATP <=> dCTP + ADP  (cytosol)
   Genes: peg_1060

17. dCTP aminohydrolase, EC 3.5.4.13
   H2O + dCTP + H+ => dUTP + NH3  (cytosol)
   Genes: peg_336

18. dUTP nucleotidohydrolase, EC 3.6.1.19, 3.6.1.23
   dUTP + H2O => dUMP + PPi  (cytosol)
   Genes: peg_217

19. 5,10-Methylenetetrahydrofolate:dUMP C-methyltransferase, EC 2.1.1.45
   5-10-Methylenetetrahydrofolate + dUMP => dTMP + Dihydrofolate  (cytosol)
   Genes: GAP

20. ATP:dTMP phosphotransferase, EC 2.7.4.12, 2.7.4.13, 2.7.4.9
   ATP + dTMP <=> dTDP + ADP  (cytosol)
   Genes: peg_1128

21. ATP:nucleoside-diphosphate phosphatransferase, EC 2.7.4.6
   dTDP + ATP <=> TTP + ADP  (cytosol)
   Genes: peg_1060

22. 5'-nucleotidase (dUMP), EC 3.1.3.5
   H2O + dUMP => Deoxyuridine + Phosphate + H+  (cytosol)
   Genes: peg_963

23. ATP:dTMP phosphotransferase, EC 2.7.4.4, 2.7.4.9
   ATP + dUMP <=> dUDP + ADP  (cytosol)
   Genes: peg_473

24. ATP:nucleoside-diphosphate phosphatransferase, EC 2.7.4.6
   ATP + dUDP <=> dUTP + ADP  (cytosol)
   Genes: peg_1060

25. TRDR, EC 1.6.4.5, 1.8.1.9
   trdox + H+ + NADPH <=> NADP + trdrd  (cytosol)
   Genes: peg_676 or peg_875

26. 2'-Deoxyuridine 5'-diphosphate:oxidized-thioredoxin, EC 1.17.4.1
   UDP + trdrd => H2O + trdox + dUDP  (cytosol)
   Genes: peg_188 or peg_174

Genes: peg_676, peg_875, peg_412, GAP, peg_963, peg_1128, peg_1060, peg_473, peg_217, peg_188, peg_174, peg_419, peg_613, peg_1170, peg_1043, peg_370, peg_954, peg_336, peg_203, peg_1116, peg_806, peg_205

Subsystem: Pyrimidine metabolism